Pyrimidine catabolism in Clostridium jeddahense JCD
Subsystem of AGORA2 Clostridium jeddahense JCD, a genome-scale metabolic model of Clostridium jeddahense JCD, version 2.01. It holds 6 reactions and 5 genes.

1. Deoxycytidine Deaminase, EC 3.5.4.5
   Deoxycytidine + H2O + H+ → Deoxyuridine + Ammonium  (cytosol)
   Genes: TY09_RS01095

2. DUTP Diphosphatase, EC 3.6.1.-, 3.6.1.23, 3.6.1.9
   dUTP + H2O → dUMP + H+ + Diphosphate  (cytosol)
   Genes: TY09_RS16690

3. P1,P4-Bis(5-nucleosyl)-tetraphosphate nucleotidohydrolase, EC 3.6.1.17
   H2O + P1,P4-Bis(5-uridyl) tetraphosphate; UppppU ⇌ 2 H+ + UMP + UTP  (cytosol)
   Genes: TY09_RS08725

4. Cytidine Deaminase, EC 3.5.4.5
   Cytidine + H2O + H+ → Ammonium + Uridine  (cytosol)
   Genes: TY09_RS01095

5. Pyrimidine-Nucleoside Phosphorylase (Uracil), EC 2.4.2.2, 2.4.2.3
   phosphate + Uridine ⇌ alpha-D-Ribose 1-phosphate + uracil  (cytosol)
   Genes: TY09_RS01090 or TY09_RS00340

6. pyrimidine nucleoside phosphorylase cytosine, EC 2.4.2.2
   cytosine + alpha-D-Ribose 1-phosphate ⇌ Cytidine + phosphate  (cytosol)
   Genes: TY09_RS01090